A KEGG organism pathway
Organism: Picosynechococcus sp. PCC 73109 (Prokaryotes > Bacteria > Cyanobacteriota > Picosynechococcus)
Projected from a reference pathway through KEGG orthologs, so not all of it need apply to this organism.
Only part of this genome's gene assignments is listed here.

[Genes]
  ligA (AWQ23_13195): DNA ligase (NAD(+)) LigA [K01972; EC 6.5.1.2]
  AWQ23_06530: replicative DNA helicase [K02314; EC 5.6.2.3]
  AWQ23_06905: DNA primase [K02316; EC 2.7.7.101]
  AWQ23_07220: DNA polymerase III subunit alpha [K02337; EC 2.7.7.7]
  AWQ23_11875: DNA polymerase III subunit alpha [K02337; EC 2.7.7.7]
  AWQ23_06490: DNA polymerase III subunit beta [K02338; EC 2.7.7.7]
  AWQ23_08040: DNA polymerase III subunit delta [K02340; EC 2.7.7.7]
  AWQ23_06455: DNA polymerase III subunit delta' [K02341; EC 2.7.7.7]
  AWQ23_08725: DNA polymerase III subunit gamma/tau [K02343; EC 2.7.7.7]
  AWQ23_00730: single-stranded DNA-binding protein [K03111]
  AWQ23_08735: ribonuclease H [K03469; EC 3.1.26.4]
  AWQ23_12325: ribonuclease HII [K03470; EC 3.1.26.4]

Name of this pathway: DNA replication - Picosynechococcus sp. PCC 73109
KEGG pathway syv03030
Class: Genetic Information Processing > Replication and repair
